Gut microbiome atlas model msp_1088: Biotin metabolism
Organism: Sutterella sp. UBA1442 (metagenomic species pangenome msp_1088)
3 reactions.
The model file names no subsystems; reactions are grouped by the subsystem or pathway that their identifiers have in BiGG, VMH, KEGG or MetaCyc, so a group may be only a fragment of its pathway.

- PPi + Biotinyl-5-AMP → ATP + H+ + BIOT in the cytosol. Biotin:CoA ligase (AMP-forming) (EC 6.2.1.11, 6.3.4.9, 6.3.4.10, 6.3.4.11, 6.3.4.15), no gene assigned.
- 7-8-Diaminononanoate + S-Adenosyl-4-methylthio-2-oxobutanoate → S-Adenosyl-L-methionine + 8-Amino-7-oxononanoate in the cytosol. S-Adenosyl-L-methionine:8-amino-7-oxononanoate aminotransferase (EC 2.6.1.62), no gene assigned.
- Biotinyl-5-AMP + Apo-[carboxylase] → AMP + Holo-[carboxylase] in the cytosol. Biotinyl-5'-AMP:apo-[carboxylase] ligase (AMP-forming) (EC 6.3.4.9, 6.3.4.10, 6.3.4.11, 6.3.4.15), no gene assigned.